KBase model GCF_000238255.3, a genome-scale metabolic model of Pseudoalteromonas spongiae UST010723-006: subsystems with one or two reactions
The model file names no subsystems; reactions are grouped by the subsystem or pathway that their identifiers have in BiGG, VMH, KEGG or MetaCyc, so a group may be only a fragment of its pathway.

Biosynthesis of siderophore group nonribosomal peptides
- H2O + Isochorismate => Pyruvate + 2,3-Dihydroxy-2,3-dihydrobenzoate in the cytosol. Isochorismate pyruvate-hydrolase (EC 3.3.2.1), encoded by PSPO_RS20710 and PSPO_RS19740 and PSPO_RS20235.

Cysteine Metabolism
- H2O + ATP + GTP + Sulfate <=> Phosphate + PPi + GDP + H+ + APS in the cytosol. Sulfate adenyltransferase, encoded by PSPO_RS13690 and PSPO_RS13685.
- H2S2O3 + O-Acetyl-L-serine + trdrd => Acetate + H+ + Sulfite + L-Cysteine + trdox in the cytosol. O3-acetyl-L-serine:thiosulfate 2-amino-2-carboxyethyltransferase (reducing, L-cysteine-forming) (EC 2.5.1.47, 2.5.1.49), encoded by PSPO_RS08180.

superpathway of (Kdo)2-lipid A biosynthesis
- D-Arabinose5-phosphate <=> D-Ribulose5-phosphate in the cytosol. D-arabinose-5-phosphate aldose-ketose-isomerase (EC 5.3.1.13), encoded by PSPO_RS13170.

(aminomethyl)phosphonate degradation
- H2O + PPi => 2 Phosphate + H+ in the cytosol. diphosphate phosphohydrolase (EC 3.6.1.1), encoded by PSPO_RS11990.

Taurine and hypotaurine metabolism
- ATP + Acetate <=> ADP + Acetylphosphate in the cytosol. ATP:acetate phosphotransferase (EC 2.7.2.1, 2.7.2.15), encoded by PSPO_RS06260.
- Phosphate + Acetyl-CoA <=> CoA + Acetylphosphate in the cytosol. acetyl-CoA:phosphate acetyltransferase (EC 2.3.1.8), encoded by PSPO_RS06255.

Polycyclic aromatic hydrocarbon degradation
- NADH + O2 + 2 H+ + 1-Hydroxy-2-naphthoate => H2O + NAD + CO2 + 1,2-Naphthalenediol in the cytosol. 1-hydroxy-2-naphthoate,NADH:oxygen oxidoreductase (2-hydroxylating, decarboxylating) (EC 1.14.13.1, 1.14.13.135), encoded by PSPO_RS21410.

Inositol phosphate metabolism
- H2O + Inositol 1-phosphate => Phosphate + L-Inositol in the cytosol. 1D-myo-Inositol 1-phosphate phosphohydrolase (EC 3.1.3.25), encoded by PSPO_RS11345.
- H2O + Inositol 4-phosphate => Phosphate + L-Inositol in the cytosol. 1D-myo-Inositol 4-phosphate phosphohydrolase (EC 3.1.3.25), encoded by PSPO_RS11345.

Purine and Pyrimidine Biosynthesis
- S-Dihydroorotate + Menaquinone 8 => Orotate + Menaquinol 8 in the cytosol. dihydroorotic acid (menaquinone-8) (EC 1.3.3.1), encoded by PSPO_RS07640.

Cyanoamino acid metabolism
- L-Glutamate + L-3-Cyanoalanine <=> H2O + gamma-Glutamyl-beta-cyanoalanine in the cytosol. (5-Glutamyl)-peptide:amino-acid 5-glutamyltransferase (EC 2.3.2.2), encoded by PSPO_RS07380 and PSPO_RS12760.

Phosphonate and phosphinate metabolism
- Pyruvate + Ciliatine <=> L-Alanine + Phosphonoacetaldehyde in the cytosol. (2-Aminoethyl)phosphonate:pyruvate aminotransferase (EC 2.6.1.37), encoded by PSPO_RS19085.
- H2O + Phosphonoacetaldehyde => Phosphate + H+ + Acetaldehyde in the cytosol. 2-Phosphonoacetaldehyde phosphonohydrolase (EC 3.11.1.1), encoded by PSPO_RS19065.

catechol degradation to beta-ketoadipate
- Muconolactone <=> H+ + cis,cis-Muconate in the cytosol. 2,5-Dihydro-5-oxofuran-2-acetate lyase (decyclizing) (EC 5.5.1.1), encoded by PSPO_RS19170.

Teichoic acid biosynthesis
- Isopentenyldiphosphate + all-trans-Hexaprenyl diphosphate => PPi + H+ + all-trans-Heptaprenyl diphosphate in the cytosol. trans-hexaprenyltranstransferase (EC 2.5.1.-, 2.5.1.30), encoded by PSPO_RS02920.

superpathway of phospholipid biosynthesis I (bacteria)
- Glycerol-3-phosphate + strcoa => CoA + 1-octadecanoyl-sn-glycerol 3-phosphate in the cytosol. acyl-CoA:sn-glycerol-3-phosphate 1-O-acyltransferase (EC 2.3.1.15), encoded by PSPO_RS13585 or (PSPO_RS02470 and PSPO_RS07995).

Carbon fixation in photosynthetic organisms
- Sedoheptulose 1,7-bisphosphate <=> Glycerone-phosphate + D-Erythrose4-phosphate in the cytosol. Sedoheptulose 1,7-bisphosphate D-glyceraldehyde-3-phosphate-lyase (EC 4.1.2.-, 4.1.2.13), encoded by PSPO_RS02590.
- D-fructose-6-phosphate + Glyceraldehyde3-phosphate <=> D-Xylulose5-phosphate + D-Erythrose4-phosphate in the cytosol. D-Fructose 6-phosphate:D-glyceraldehyde-3-phosphate glycolaldehyde transferase (EC 2.2.1.1), encoded by PSPO_RS02560.

Peptidoglycan Metabolism
- ATP + NH3 + Undecaprenyl-diphospho-N-acetylmuramoyl-(N-acetylglucosamine)-L-alanyl-D-glutamyl-L-lysyl-D-alanyl-D-alanine => ADP + Phosphate + H+ + Undecaprenyl-diphospho-N-acetylmuramoyl-(N-acetylglucosamine)-L-alanyl-D-glutaminyl-L-lysyl-D-alanyl-D-alanine in the cytosol. Undecaprenyl-diphospho-N-acetylmuramoyl-(N-acetylglucosamine)- (EC 6.3.1.2), encoded by PSPO_RS12940.

Aminobenzoate degradation
- H2O + Benzamide => NH3 + Benzoate in the cytosol. Acylamide aminohydrolase (EC 3.5.1.4), encoded by PSPO_RS15500 and PSPO_RS06720.
- H2O + 4-Nitrophenyl phosphate => Phosphate + PNP in the cytosol. 4-Nitrophenyl phosphate phosphohydrolase (EC 3.1.3.1, 3.1.3.2, 3.1.3.41), encoded by PSPO_RS10490 and PSPO_RS17700 and PSPO_RS16390.

Pentose and glucuronate interconversions
- UTP + Glucose-1-phosphate <=> PPi + UDP-glucose in the cytosol. UTP:alpha-D-glucose-1-phosphate uridylyltransferase (EC 2.7.7.9), encoded by PSPO_RS02040 and PSPO_RS09035 and PSPO_RS03830.
- H2O + NADP + 2,5-Dioxopentanoate => NADPH + 2-Oxoglutarate + 2 H+ in the cytosol. 2,5-dioxopentanoate:NADP+ 5-oxidoreductase (EC 1.2.1.26, 1.2.1.3), encoded by PSPO_RS10185.

Tyrosine metabolism
- 5-Carboxymethyl-2-hydroxymuconate <=> 5-Carboxy-2-oxohept-3-enedioate in the cytosol. 5-Carboxymethyl-2-hydroxymuconate delta2,delta4-2-oxo,delta3-isomerase (EC 5.3.3.10), encoded by PSPO_RS16535.

Galactose metabolism
- ATP + D-Tagatose 6-phosphate <=> ADP + H+ + D-Tagatose 1,6-biphosphate in the cytosol. ATP:D-tagatose-6-phosphate 1-phosphotransferase (EC 2.7.1.11, 2.7.1.144, 2.7.1.56), encoded by PSPO_RS06615.
- UDP-glucose <=> UDP-galactose in the cytosol. UDPglucose 4-epimerase (EC 5.1.3.2), encoded by PSPO_RS04875 and PSPO_RS14880 and PSPO_RS02035.

Lipoic acid metabolism
- ATP + Lipoate <=> PPi + Lipoyl-AMP in the cytosol. ATP:lipoate adenylyltransferase (EC 2.7.7.63), encoded by PSPO_RS16010.

superoxide radicals degradation
- 2 H+ + 2 O2- => O2 + H2O2 in the cytosol. Superoxide:superoxide oxidoreductase (EC 1.15.1.1), encoded by PSPO_RS19900 or PSPO_RS05775.

superpathway of chorismate metabolism
- H2O + GTP => Formate + H+ + 7,8-Dihydroneopterin 3'-triphosphate in the cytosol. GTP 7,8-8,9-dihydrolase (EC 3.5.4.16), encoded by PSPO_RS17925 and PSPO_RS14210.
- 1-4-Dihydroxy-2-naphthoate + Farnesylfarnesylgeraniol => CO2 + PPi + 2-Demethylmenaquinol 8 in the cytosol. 1,4-dihydroxy-2-naphthoate octaprenyltransferase (EC 2.5.1.74), no gene assigned.

Citric Acid Cycle
- Fumarate + Menaquinol 8 <=> Succinate + Menaquinone 8 in the cytosol. fumarate reductase (EC 1.3.99.1), encoded by PSPO_RS07530 or (PSPO_RS07535 and PSPO_RS19765 and PSPO_RS07540) or (PSPO_RS07530 and PSPO_RS07525).
- Fumarate + 2-Demethylmenaquinol 8 <=> Succinate + 2-Demethylmenaquinone 8 in the cytosol. fumarate reductase (EC 1.3.99.1), encoded by PSPO_RS07530 or (PSPO_RS07535 and PSPO_RS19765 and PSPO_RS07540) or (PSPO_RS07525 and PSPO_RS07530).

Dioxin degradation
- NADH + O2 + 2 H+ + SALC => H2O + NAD + CO2 + Catechol in the cytosol. salicylate,NADH:oxygen oxidoreductase (1-hydroxylating, decarboxylating) (EC 1.14.13.1), encoded by PSPO_RS21410.

rubber biosynthesis
- Isopentenyldiphosphate + Farnesyldiphosphate => PPi + H+ + trans,trans,cis-Geranylgeranyl diphosphate in the cytosol. Farnesyl diphosphate:Isopentenyl diphosphate farnesyl cistransferase (EC 2.5.1.-), encoded by PSPO_RS09405.

Lipid A-core biosynthesis (E. coli K-12)
- 3 H+ + kdo2-lipid a + ADP-L-glycero-D-manno-heptose => ADP + heptosyl-kdo2-lipidA in the cytosol. heptosyltransferase I (LPS core synthesis) (EC 2.4.-.-), no gene assigned.
- ADP-L-glycero-D-manno-heptose + heptosyl-kdo2-lipidA <=> ADP + heptosyl-heptosyl-kdo2-lipidA in the cytosol. heptosyltransferase II (LPS core synthesis) (EC 2.-.-.-), encoded by PSPO_RS03325.

Lipids
- NADH + H+ + (2E)-Hexadecenoyl-CoA => NAD + Palmitoyl-CoA in the cytosol. acyl-CoA dehydrogenase (hexadecanoyl-CoA), encoded by PSPO_RS05335 and PSPO_RS17575.

heterolactic fermentation
- NAD + 6-Phospho-D-gluconate <=> NADH + CO2 + D-Ribulose5-phosphate in the cytosol. rxn11040 (EC 1.1.1.343, 1.1.1.44), encoded by PSPO_RS07805.

ATP biosynthesis
- ADP [cytosol] + Phosphate [cytosol] + 4 H+ [extracellular space] <=> H2O [cytosol] + ATP [cytosol] + 3 H+ [cytosol]. F(1)-ATPase (EC 3.6.3.14, 7.1.2.2), encoded by PSPO_RS14385 and PSPO_RS14395 and PSPO_RS14375 and PSPO_RS14380 and PSPO_RS14390.

adenosylcobalamin biosynthesis II (aerobic)
- S-Adenosyl-L-methionine + UroporphyrinogenIII <=> S-Adenosyl-homocysteine + H+ + Precorrin 1 in the cytosol. S-adenosyl-L-methionine:uroporphyrinogen-III C-methyltransferase (EC 2.1.1.107), encoded by PSPO_RS13680.
- S-Adenosyl-L-methionine + Precorrin 1 <=> S-Adenosyl-homocysteine + Precorrin 2 in the cytosol. S-adenosyl-L-methionine:precorrin-1 C-methyltransferase (EC 2.1.1.107), encoded by PSPO_RS13680.

D-Alanine metabolism
- L-Alanine <=> D-Alanine in the cytosol. alanine racemase (EC 5.1.1.1), encoded by PSPO_RS11590.
- ATP + 2 D-Alanine => ADP + Phosphate + H+ + Ala-Ala in the cytosol. D-AlanineD-Alanine ligase (ADP-forming) (EC 6.3.2.4), no gene assigned.

Butanoate metabolism
- ATP + CoA + Acetoacetate => PPi + AMP + H+ + Acetoacetyl-CoA in the cytosol. Acetoacetate:CoA ligase (AMP-forming) (EC 6.2.1.16), encoded by PSPO_RS17710.

superpathway of methylglyoxal degradation
- D-Lactate + Ubiquinone-8 => Pyruvate + Ubiquinol-8 in the cytosol. D-lactate dehydrogenase (EC 1.1.-.-, 1.1.2.4, 1.1.5.-), encoded by PSPO_RS08295.

aerobic respiration I (cytochrome c)
- NADH + H+ + Ubiquinone-8 => NAD + Ubiquinol-8 in the cytosol. dihydronicotinamide adenine dinucleotide-coenzyme Q reductase (EC 1.6.5.2, 1.6.5.3, 1.6.5.9), encoded by PSPO_RS16110.
- Succinate + Ubiquinone-8 <=> Fumarate + Ubiquinol-8 in the cytosol. fumarate reductase complex (i.e. FRD, involved in anaerobic respiration, repressed in aerobic respiration) (EC 1.3.5.1, 1.3.99.1), encoded by PSPO_RS07530 or (PSPO_RS07535 and PSPO_RS19765 and PSPO_RS07540) or (PSPO_RS07525 and PSPO_RS07530).

ophiobolin F biosynthesis
- Isopentenyldiphosphate + Geranylgeranyl diphosphate => PPi + H+ + pendp in the cytosol. geranylgeranyl-diphosphate:isopentenyl-diphosphate transtransferase (EC 2.5.1.81), encoded by PSPO_RS02920.

Quinone Biosynthesis
- Isopentenyldiphosphate + pendp => PPi + H+ + all-trans-Hexaprenyl diphosphate in the cytosol. PPTT (EC 2.5.1.-, 2.5.1.33), encoded by PSPO_RS02920.

pyruvate fermentation to hexanol (engineered)
- NADH + H+ + (2E)-Hexenoyl-CoA => NAD + Hexanoyl-CoA in the cytosol. trans-2-hexenoyl-CoA  reductase (NAD+) (EC 1.3.1.44), encoded by PSPO_RS05335 and PSPO_RS17575.

long-chain fatty acid activation
- ATP + CoA + ocdca => PPi + AMP + H+ + strcoa in the cytosol. acyl-coenzyme A ligase (EC 6.2.1.3), encoded by PSPO_RS17710.
- ATP + CoA + Myristic acid => PPi + AMP + H+ + Myristoyl-CoA in the cytosol. acyl-coenzyme A ligase (EC 6.2.1.3), encoded by PSPO_RS17710.

Methionine and cysteine metabolism
- Succinate + H+ + Cystathionine <=> L-Cysteine + O-Succinyl-L-homoserine in the cytosol. O-Succinyl-L-homoserine succinate-lyase (adding cysteine) (EC 2.5.1.48), encoded by PSPO_RS12625.

L-valine degradation I
- FADH2 + Methacrylyl-CoA => FAD + H+ + Isobutyryl-CoA in the cytosol. isobutyryl-CoA dehydrogenase (EC 1.3.8.-), encoded by PSPO_RS07185.

Valine, leucine, and isoleucine metabolism
- NAD + 3-Hydroxyisobutyrate <=> NADH + H+ + 3-Oxo-2-methylpropanoate in the cytosol. 3-Hydroxy-2-methylpropanoate:NAD+ oxidoreductase (EC 1.1.1.31), encoded by PSPO_RS07200 or (PSPO_RS04160 and PSPO_RS00050).

Carbon fixation pathways in prokaryotes
- Fumarate + FADH2 => FAD + Succinate + H+ in the cytosol. Succinate:(acceptor) oxidoreductase (EC 1.3.99.1), encoded by (PSPO_RS19765 and PSPO_RS07540) or PSPO_RS07535 or (PSPO_RS07530 and PSPO_RS07525).

Glycerolipid metabolism
- NAD + Glycerol <=> NADH + H+ + D-Glyceraldehyde in the cytosol. Glycerol:NAD+ oxidoreductase (EC 1.1.1.-, 1.1.1.1, 1.1.1.21), encoded by PSPO_RS16360 and PSPO_RS17060 and PSPO_RS19840.
- H2O + NAD + D-Glyceraldehyde => NADH + 2 H+ + Glycerate in the cytosol. D-Glyceraldehyde:NAD+ oxidoreductase (EC 1.2.1.3), encoded by PSPO_RS01065 and PSPO_RS14075.

superpathway of cytosolic glycolysis (plants), pyruvate dehydrogenase and TCA cycle
- NAD + CoA + 2-Oxoglutarate <=> NADH + CO2 + Succinyl-CoA in the cytosol. 2-Oxoglutarate dehydrogenase complex (EC 1.2.1.M9, 1.2.4.2, 1.8.1.4), encoded by PSPO_RS07520 or PSPO_RS07515.

Channel-type facilitator
- H+ [extracellular space] + K+ [cytosol] <=> H+ [cytosol] + K+ [extracellular space]. potassium transport out via proton antiport (EC 2.A.37.-.-), encoded by (PSPO_RS01265 and PSPO_RS00070) or (PSPO_RS01260 and PSPO_RS00080).

Styrene degradation
- H2O + Acrylamide => NH3 + Acrylate in the cytosol. AMID5 (EC 3.5.1.4), encoded by PSPO_RS15500 and PSPO_RS06720.

Nucleotide Metabolism
- AMP + Triphosphate <=> ADP + PPi in the cytosol. adenylate kinase (Inorganic triphosphate), encoded by PSPO_RS08590.

superpathway of histidine, purine, and pyrimidine biosynthesis
- S-Dihydroorotate + Ubiquinone-8 => Orotate + Ubiquinol-8 in the cytosol. (S)-dihydroorotate:quinone oxidoreductase (EC 1.3.3.1, 1.3.5.2), encoded by PSPO_RS07640.

Transport, Outer Membrane Porin
- K+ [extracellular space] <=> K+ [cytosol]. Potassium uptake (EC 1.A.1.-.-), encoded by PSPO_RS20870 and PSPO_RS15820.

Respiration
- NADP + H+ + Reducedferredoxin <=> NADPH + Oxidizedferredoxin in the cytosol. Ferredoxin:NADP+ oxidoreductase (EC 1.18.1.2), encoded by PSPO_RS01645.

sedoheptulose bisphosphate bypass
- ATP + Sedoheptulose7-phosphate <=> ADP + H+ + Sedoheptulose 1,7-bisphosphate in the cytosol. ATP:Sedoheptulose 7-phosphate 1-phosphotransferase (EC 2.7.1.11), encoded by PSPO_RS06615.

Benzoate degradation
- H2O + 3-oxoadipate-enol-lactone => H+ + 3-Oxoadipate in the cytosol. 4-Carboxymethylbut-3-en-4-olide enol-lactonohydrolase (EC 3.1.1.24), encoded by PSPO_RS19835.
- 2-Hydroxymuconate => 4-Oxalocrotonate in the cytosol. 4-oxalocrotonate tautomerase (EC 5.3.2.-, 5.3.2.6), encoded by PSPO_RS15190.

pentose phosphate pathway (oxidative branch) I
- NADP + D-glucose-6-phosphate <=> NADPH + H+ + 6-phospho-D-glucono-1-5-lactone in the cytosol. D-glucose-6-phosphate:NADP+ 1-oxidoreductase (EC 1.1.1.363, 1.1.1.49), encoded by PSPO_RS06100.

Fatty acid activation
- ATP + CoA + octadecenoate => PPi + AMP + Octadecenoyl-CoA in the cytosol. fatty-acid--CoA ligase (octadecenoate), encoded by PSPO_RS17710.

Alternate Carbon Metabolism
- Maltose + Maltohexaose <=> D-Glucose + Maltoheptaose in the cytosol. Amylomaltase (maltohexaose) (EC 2.4.1.25), encoded by PSPO_RS15860.

Toluene degradation
- H2O + NADP + p-Hydroxybenzaldehyde => NADPH + 2 H+ + 4-Hydroxybenzoate in the cytosol. 4-Hydroxybenzaldehyde:NADP+ oxidoreductase (EC 1.2.1.7), no gene assigned.

L-lysine biosynthesis I
- Pyruvate + L-Aspartate4-semialdehyde => 2 H2O + H+ + Dihydrodipicolinate in the cytosol. L-Aspartate-4-semialdehyde hydro-lyase (adding pyruvate and cyclizing) (EC 4.2.1.52), no gene assigned.

Fatty acid synthesis
- 15 NADPH + Acetyl-CoA + 22 H+ + 8 Malonyl-CoA => 7 H2O + 15 NADP + 9 CoA + 8 CO2 + octadecenoate in the cytosol. b-ketoacyl synthetase (n-C18:1), no gene assigned.